pyrimidine deoxyribonucleotides de novo biosynthesis I in an organism or community that the file does not name
Subsystem of Generated by homology with MetaCyc database (JunGeng/Microbiota-D3), a genome-scale metabolic model of an organism or community that the file does not name. It holds 4 reactions and 3 genes.

reaction | equation | compartment | EC | gene rule | PMID
DCDPKIN-RXN: dCDP kinase | ATP + dCDP → ADP + dCTP | system | 2.7.4.6 | WP_004610092.1 | -
THYMIDYLATESYN-RXN: dTMP synthase;thymidylate synthase;5,10-methylenetetrahydrofolate:dUMP C-methyltransferase | dUMP + (-)CH2H4folate → DIHYDROFOLATE-GLU-N + dTMP | system | 2.1.1.45 | WP_004610277.1 | -
DTMPKI-RXN: thymidylate kinase;dTMP kinase | ATP + dTMP → ADP + dTDP | system | 2.7.4.12, 2.7.4.13, 2.7.4.9 | WP_004610850.1 | -
DTDPKIN-RXN: dTDP kinase | ATP + dTDP → ADP + dTTP | system | 2.7.4.6 | WP_004610092.1 | -

Genes: WP_004610850.1, WP_004610092.1, WP_004610277.1